Path2Models BMID000000142316: Ubiquinone and other terpenoid-quinone biosynthesis
Organism: Candidatus Methanomethylophilus alvus Mx1201
11 reactions and 7 genes.
The model assigns no subsystems; reactions are grouped by the KEGG pathway of their KEGG reaction, so a group may be only a fragment of its pathway. Arrows are two-way because the pipeline did not curate directions.

reaction | equation | compartment | EC | gene rule | PMID
4-hydroxy-3-polyprenylbenzoate carboxy-lyase | H(+) + 4-Hydroxy-3-polyprenylbenzoate ⇌ CO(2) + 2-Polyprenylphenol | intracellular | 4.1.1.- | MMALV_RS04515 [MMALV_09210] | -
3-octaprenyl-4-hydroxybenzoate carboxy-lyase | H(+) + 4-hydroxy-3-octaprenylbenzoate ⇌ CO(2) + 2-octaprenylphenol | intracellular | 4.1.1.- | MMALV_RS04515 [MMALV_09210] | -
all-trans-polyprenyl diphosphate:1,4-dihydroxy-2-naphthoate polyprenyltransferase | 1,4-dihydroxy-2-naphthoate + all-trans-Octaprenyl diphosphate ⇌ diphosphate(3-) + CO(2) + 2-Demethylmenaquinone | intracellular | 2.5.1.74 | menA [MMALV_11420] | -
S-adenosyl-L-methione:demethylmenaquinone methyltransferase | H(+) + S-adenosyl-L-homocysteine + Menaquinone ⇌ S-adenosyl-L-methionine + 2-Demethylmenaquinone | intracellular | 2.1.1.163 | MMALV_RS05600 [MMALV_11410] | -
R06859 | H(+) + Phylloquinone + S-adenosyl-L-homocysteine ⇌ S-adenosyl-L-methionine + demethylphylloquinone | intracellular | 2.1.1.163 | MMALV_RS05600 [MMALV_11410] | -
R06858 | 1,4-dihydroxy-2-naphthoate + Phytyl diphosphate ⇌ diphosphate(3-) + CO(2) + demethylphylloquinone | intracellular | 2.5.1.- | menA [MMALV_11420] | -
Polyisopentenylpyrolinate:4-hydroxybenzoate nonaprenyltransferase | H(+) + diphosphate(3-) + 4-Hydroxy-3-polyprenylbenzoate ⇌ 4-hydroxybenzoate + all-trans-Polyprenyl diphosphate | intracellular | 2.5.1.-, 2.5.1.39 | MMALV_RS08825 [MMALV_02570] | -
all-trans-octaprenyl-diphosphate:4-hydroxybenzoate 3-octaprenyltransferase | 4-hydroxybenzoate + all-trans-Octaprenyl diphosphate ⇌ diphosphate(3-) + 4-hydroxy-3-octaprenylbenzoate | intracellular | 2.5.1.-, 2.5.1.39 | MMALV_RS08825 [MMALV_02570] | -
R08774 | S-adenosyl-L-homocysteine + 2-Polyprenyl-3-methyl-6-methoxy-1,4-benzoquinone ⇌ S-adenosyl-L-methionine + 2-Polyprenyl-6-methoxy-1,4-benzoquinone | intracellular | 2.1.1.201 | MMALV_RS05600 [MMALV_11410] | -
methyltransferase | H(+) + S-adenosyl-L-homocysteine + 2-Octaprenyl-3-methyl-6-methoxy-1,4-benzoquinone ⇌ S-adenosyl-L-methionine + 6-methoxy-2-octaprenyl-1,4-benzoquinone | intracellular | 2.1.1.163, 2.1.1.201 | MMALV_RS05600 [MMALV_11410] | -
L-tyrosine:2-oxoglutarate aminotransferase | 2-oxoglutarate + L-tyrosine zwitterion ⇌ 3-(4-hydroxyphenyl)pyruvate + L-glutamate | intracellular | 2.6.1.1, 2.6.1.5, 2.6.1.57, 2.6.1.9 | MMALV_RS00790 [MMALV_01630] or MMALV_RS00400 [MMALV_00840] or hisC [MMALV_04980] | -

Genes: MMALV_RS04515, MMALV_RS08825, MMALV_RS05600, menA, MMALV_RS00790, MMALV_RS00400, hisC